Generated from BioCyc Pathway/Genome Database (bernardnguyen/RetSynth): spermine and spermidine degradation II
Organism: an organism or community that the file does not name
4 reactions and 2 genes.

1. RXN-6421, EC 1.5.3.14
   spermine + oxygen + H2O => 1-(3-aminopropyl)-4-aminobutanal + propane-1,3-diamine + hydrogen peroxide  (CCO-CYTOSOL)
   Genes: (G-7161) or (G-7146)

2. RXN-6424
   1-(3-aminopropyl)-4-aminobutanal => 1-(3-aminopropyl)-pyrrolinium + H2O  (CCO-CYTOSOL)

3. RXN-6425
   1-(3-aminopropyl)-pyrrolinium => H+ + 1,5-diazabicyclononane  (CCO-CYTOSOL)

4. Spermidine:(acceptor) oxidoreductase, EC 1.5.3.14
   spermidine + oxygen + H2O => propane-1,3-diamine + 4-aminobutanal + hydrogen peroxide  (CCO-CYTOSOL)
   Genes: () or (G-7146) or (G-7161)

Genes: G-7161, G-7146